SRR9220595.asm1 (Gibbons-Lab/2021_microbiome_course_data): Respiratory chain
Organism: an organism or community that the file does not name
3 reactions and 11 genes.
The model file names no subsystems; reactions are grouped by the subsystem or pathway that their identifiers have in BiGG, VMH, KEGG or MetaCyc, so a group may be only a fragment of its pathway.

1. HYDA1
   Hydrogen [extracellular space] + 2 H+ [cytosol] + Menaquinone 6 [cytosol] → 2 H+ [extracellular space] + Menaquinol 6 [cytosol]
   Genes: k141_467_49 and k141_467_51 and k141_467_52
   MetaNetX MNXR100758

2. NADPHQR
   H+ + Menaquinone 6 + Nicotinamide adenine dinucleotide phosphate - reduced → Menaquinol 6 + Nicotinamide adenine dinucleotide phosphate  (cytosol)
   Genes: k141_139_66
   MetaNetX MNXR101890

3. NDH 1
   3 H+ [cytosol] + Menaquinone 6 [cytosol] + Nicotinamide adenine dinucleotide phosphate - reduced [cytosol] → 2 H+ [extracellular space] + Menaquinol 6 [cytosol] + Nicotinamide adenine dinucleotide phosphate [cytosol]
   Genes: k141_219_69 and k141_219_70 and k141_219_71 and k141_219_75 and k141_219_79 and k141_219_80 and k141_219_81
   MetaNetX MNXR101927

Genes: k141_467_49, k141_467_51, k141_467_52, k141_139_66, k141_219_69, k141_219_70, k141_219_71, k141_219_75, k141_219_79, k141_219_80, k141_219_81